Trypanosoma cruzi Dm28c_GCA_003177105.1.seed (wupeng1998/PEAR): Glycine, serine and threonine metabolism
Organism: Trypanosoma cruzi Dm28c
18 reactions and 116 genes.
The model file names no subsystems; reactions are grouped by the subsystem or pathway that their identifiers have in BiGG, VMH, KEGG or MetaCyc, so a group may be only a fragment of its pathway.

1. ATP:(R)-glycerate 3-phosphotransferase (rxn01102_c0), EC 2.7.1.31
   ATP + Glycerate -> ADP + H+ + 3-Phosphoglycerate  (cytosol)
   Genes: PWU92944.1 or PWU92943.1 or PWU92942.1 or PWU92941.1

2. 3-Phospho-D-glycerate:NAD+ 2-oxidoreductase (rxn01101_c0), EC 1.1.1.95
   NAD + 3-Phosphoglycerate <-> NADH + H+ + 3-Phosphonooxypyruvate  (cytosol)
   Genes: PWU95822.1 or PWU95814.1 or PWU95816.1 or PWV00336.1 or PWU95819.1 or PWV00342.1 or PWV00330.1 or PWU95823.1 or PWV00339.1 or PWV00333.1

3. Aminoacetone:oxygen oxidoreductase(deaminating)(flavin-containing) (rxn01833_c0), EC 1.4.3.21, 1.4.3.4
   H2O + O2 + Aminoacetone -> NH3 + H2O2 + 2-Oxopropanal  (cytosol)
   Genes: PWV01524.1 or PWV01523.1

4. ATP:L-homoserine O-phosphotransferase (rxn01300_c0), EC 2.7.1.39
   ATP + L-Homoserine -> ADP + H+ + O-Phospho-L-homoserine  (cytosol)
   Genes: PWU96715.1

5. O-phospho-L-homoserine phosphate-lyase (adding water;L-threonine-forming) (rxn01069_c0), EC 4.2.3.1, 4.2.99.2
   H2O + O-Phospho-L-homoserine -> Phosphate + L-Threonine  (cytosol)
   Genes: PWU94609.1

6. L-threonine ammonia-lyase (2-oxobutanoate-forming) (rxn00737_c0), EC 4.3.1.19
   L-Threonine -> NH3 + 2-Oxobutyrate  (cytosol)
   Genes: PWU93644.1

7. L-Threonine:NAD+ oxidoreductase (rxn01068_c0), EC 1.1.1.103
   NAD + L-Threonine <-> NADH + H+ + L-2-Amino-acetoacetate  (cytosol)
   Genes: PWU96530.1 or PWU91728.1 or PWU96524.1 or PWU91740.1 or PWU96521.1 or PWU91725.1 or PWU96527.1 or PWU91734.1 or PWU91737.1 or PWU91731.1

8. glycine:lipoylprotein oxidoreductase (decarboxylating and acceptor-aminomethylating) (rxn06377_c0), EC 1.4.4.2
   Glycine + H+ + Lipoylprotein -> CO2 + S-Aminomethyldihydrolipoylprotein  (cytosol)
   Genes: PWU82834.1 or PWU85869.1 or PWU88106.1 or PWU88782.1 or PWU85591.1 or PWU87908.1 or PWU89971.1 or PWU99661.1 or PWU88466.1 or PWU99659.1 or PWU85376.1 or PWU92864.1 or PWU84896.1 or PWU88107.1 or PWU88783.1 or PWU84528.1 or PWU83775.1 or PWU84672.1 or PWU85599.1 or PWU99660.1 or PWU85868.1 or PWU92473.1 or PWU92472.1 or PWU95737.1 or PWV03059.1 or PWU86362.1 or PWU85496.1 or PWU84897.1 or PWU85870.1 or PWU86364.1 or PWU96904.1 or PWU87907.1 or PWU85592.1 or PWU88781.1 or PWU88105.1 or PWU85375.1 or PWU88467.1 or PWU82833.1 or PWV03058.1 or PWU95735.1 or PWU86520.1 or PWU86521.1 or PWU85495.1 or PWU82832.1 or PWU83774.1 or PWU86363.1 or PWU85848.1 or PWU92865.1 or PWU84671.1 or PWU95736.1 or PWU87906.1 or PWU85849.1

9. S-aminomethyldihydrolipoylprotein:(6S)-tetrahydrofolate aminomethyltransferase (ammonia-forming) (rxn06600_c0), EC 2.1.2.10
   Tetrahydrofolate + S-Aminomethyldihydrolipoylprotein -> NH3 + 5-10-Methylenetetrahydrofolate + Dihydrolipolprotein  (cytosol)
   Genes: (PWV02622.1 or PWU87706.1) and PWU92191.1

10. 5,10-Methylenetetrahydrofolate:glycine hydroxymethyltransferase (rxn00692_c0), EC 2.1.2.1
   H2O + Glycine + 5-10-Methylenetetrahydrofolate <-> L-Serine + Tetrahydrofolate  (cytosol)
   Genes: PWU90195.1

11. L-serine ammonia-lyase (rxn00165_c0), EC 4.2.1.13, 4.3.1.17, 4.3.1.19
   L-Serine -> NH3 + Pyruvate  (cytosol)
   Genes: PWU93644.1

12. L-serine hydro-lyase (adding homocysteine; L-cystathionine-forming) (rxn15167_c0), EC 4.2.1.22
   L-Serine + Homocysteine <-> H2O + (2R)-2-azaniumyl-4-{[(2R)-2-azaniumyl-2-carboxylatoethyl]sulfanyl}butanoate  (cytosol)
   Genes: PWU85815.1 or PWU88650.1 or PWU86703.1 or PWU93680.1 or PWU85810.1 or PWU88651.1 or PWU85808.1 or PWU86706.1 or PWU86705.1 or PWU88656.1 or PWU88654.1 or PWU88652.1 or PWU93702.1 or PWU85809.1 or PWU88655.1 or PWU86704.1 or PWU88653.1 or PWU85807.1 or PWU85811.1 or PWU93681.1 or PWU86707.1

13. CYSTAGLY-RXN (rxn30633_c0)
   H2O + (2R)-2-azaniumyl-4-{[(2R)-2-azaniumyl-2-carboxylatoethyl]sulfanyl}butanoate -> NH3 + L-Cysteine + 2-Oxobutyrate  (cytosol)

14. L-serine hydro-lyase [adding 1-C-(indol-3-yl)glycerol 3-phosphate; L-tryptophan and glyceraldehyde-3-phosphate-forming] (rxn01964_c0), EC 4.2.1.20
   L-Serine + Indoleglycerol phosphate -> H2O + L-Tryptophan + Glyceraldehyde3-phosphate  (cytosol)

15. choline dehydrogenase (rxn10770_c0), EC 1.1.1.1
   NAD + Choline <-> NADH + H+ + Betaine aldehyde  (cytosol)
   Genes: PWU85742.1 or PWU87926.1 or PWU85755.1 or PWV01581.1 or PWU88263.1 or PWU88273.1 or PWU87920.1 or PWU85749.1

16. Acetyl-CoA:glycine C-acetyltransferase (rxn00274_c0), EC 2.3.1.29
   Acetyl-CoA + Glycine -> CoA + L-2-Amino-acetoacetate  (cytosol)
   Genes: PWU93323.1 or PWU93320.1

17. L-Homoserine:NAD+ oxidoreductase (rxn01301_c0), EC 1.1.1.3
   NAD + L-Homoserine -> NADH + H+ + L-Aspartate4-semialdehyde  (cytosol)

18. Succinyl-CoA:glycine C-succinyl-transferase(decarboxylating) (rxn00599_c0), EC 2.3.1.37
   Glycine + H+ + Succinyl-CoA -> CoA + CO2 + 5-Aminolevulinate  (cytosol)

Genes: PWU93644.1, PWU92944.1, PWU92943.1, PWU92942.1, PWU92941.1, PWU90195.1, PWV01524.1, PWV01523.1, PWU96715.1, PWU94609.1, PWU82834.1, PWU85869.1, PWU88106.1, PWU88782.1, PWU85591.1, PWU87908.1, PWU89971.1, PWU99661.1, PWU88466.1, PWU99659.1, PWU85376.1, PWU92864.1, PWU84896.1, PWU88107.1, PWU88783.1, PWU84528.1, PWU83775.1, PWU84672.1, PWU85599.1, PWU99660.1, PWU85868.1, PWU92473.1, PWU92472.1, PWU95737.1, PWV03059.1, PWU86362.1, PWU85496.1, PWU84897.1, PWU85870.1, PWU86364.1, PWU96904.1, PWU87907.1, PWU85592.1, PWU88781.1, PWU88105.1, PWU85375.1, PWU88467.1, PWU82833.1, PWV03058.1, PWU95735.1, PWU86520.1, PWU86521.1, PWU85495.1, PWU82832.1, PWU83774.1, PWU86363.1, PWU85848.1, PWU92865.1, PWU84671.1, PWU95736.1, PWU87906.1, PWU85849.1, PWU95822.1, PWU95814.1, PWU95816.1, PWV00336.1, PWU95819.1, PWV00342.1, PWV00330.1, PWU95823.1, PWV00339.1, PWV00333.1, PWV02622.1, PWU87706.1, PWU92191.1, PWU96530.1, PWU91728.1, PWU96524.1, PWU91740.1, PWU96521.1, PWU91725.1, PWU96527.1, PWU91734.1, PWU91737.1, PWU91731.1, PWU85742.1, PWU87926.1, PWU85755.1, PWV01581.1, PWU88263.1, PWU88273.1, PWU87920.1, PWU85749.1, PWU93323.1, PWU93320.1, PWU85815.1, PWU88650.1, PWU86703.1, PWU93680.1, PWU85810.1, PWU88651.1, PWU85808.1, PWU86706.1, PWU86705.1, PWU88656.1, PWU88654.1, PWU88652.1, PWU93702.1, PWU85809.1, PWU88655.1, PWU86704.1, PWU88653.1, PWU85807.1, PWU85811.1, PWU93681.1, PWU86707.1